Cardiolipin Biosynthesis CL(11:0/14:0/i-14:0/i-21:0) (SMP0258587)

Organism: Mus musculus
Category: Metabolite Pathway / Metabolic

Description:
Cardiolipin (CL) is an important component of the inner mitochondrial membrane where it constitutes about 20% of the total lipid composition. It is essential for the optimal function of numerous enzymes that are involved in mitochondrial energy metabolism (Wikipedia). Cardiolipin biosynthesis occurs mainly in the mitochondria, but there also exists an alternative synthesis route for CDP-diacylglycerol that takes place in the endoplasmic reticulum. This second route may supplement this pathway. All membrane-localized enzymes are coloured dark green in the image. First, dihydroxyacetone phosphate (or glycerone phosphate) from glycolysis is used by the cytosolic enzyme glycerol-3-phosphate dehydrogenase [NAD(+)] to synthesize sn-glycerol 3-phosphate. Second, the mitochondrial outer membrane enzyme glycerol-3-phosphate acyltransferase esterifies an acyl-group to the sn-1 position of sn-glycerol 3-phosphate to form 1-acyl-sn-glycerol 3-phosphate (lysophosphatidic acid or LPA). Third, the enzyme 1-acyl-sn-glycerol-3-phosphate acyltransferase converts LPA into phosphatidic acid (PA or 1,2-diacyl-sn-glycerol 3-phosphate) by esterifying an acyl-group to the sn-2 position of the glycerol backbone. PA is then transferred to the inner mitochondrial membrane to continue cardiolipin synthesis. Fourth, magnesium-dependent phosphatidate cytidylyltransferase catalyzes the conversion of PA into CDP-diacylglycerol. Fifth, CDP-diacylglycerol--glycerol-3-phosphate 3-phosphatidyltransferase synthesizes phosphatidylglycerophosphate (PGP). Sixth, phosphatidylglycerophosphatase and protein-tyrosine phosphatase dephosphorylates PGP to form phosphatidylglycerol (PG). Last, cardiolipin synthase catalyzes the synthesis of cardiolipin by transferring a phosphatidyl group from a second CDP-diacylglycerol to PG. It requires a divalent metal cation cofactor.

Reactions among these elements:
1. Dihydroxyacetone phosphate + NADH => Glycerol 3-phosphate + NAD; enzyme: Glycerol-3-phosphate dehydrogenase [NAD(+)], cytoplasmic (Gpd1)

Proteins:
Glycerol-3-phosphate dehydrogenase [NAD(+)], cytoplasmic (Gpd1, P13707); Glycerol-3-phosphate dehydrogenase [NAD(+)], cytoplasmic (Gpd1, Q5DTS5); 1-Acyl-sn-glycerol-3-phosphate acyltransferase epsilon (Agpat5, Q9D1E8); 1-acyl-sn-glycerol-3-phosphate acyltransferase epsilon (Agpat5, Q8CGN6); Phosphatidate cytidylyltransferase 2 (Cds2, Q99L43); Phosphatidate cytidylyltransferase 2 (Cds2, Q6NSU1); CDP-diacylglycerol--glycerol-3-phosphate 3-phosphatidyltransferase, mitochondrial (Pgs1, Q8BHF7); CDP-diacylglycerol--glycerol-3-phosphate 3-phosphatidyltransferase, mitochondrial (Pgs1, Q8R4R7); Phosphatidylglycerophosphatase and protein-tyrosine phosphatase 1 (Ptpmt1, Q66GT5); Phosphatidylglycerophosphatase and protein-tyrosine phosphatase 1 (Ptpmt1, Q9D622); Glycerol-3-phosphate acyltransferase; Cardiolipin synthase

Genes in the diagram:
Gpam, Crls1

Metabolites:
CDP-DG(i-14:0/i-21:0); Coenzyme A; Cytidine monophosphate; Cytidine triphosphate; Dihydroxyacetone phosphate; Glycerol 3-phosphate; Hydrogen Ion; NAD; NADH; PG(16:0/16:0); Phosphate; Pyrophosphate; Tetradecanoyl-CoA ; Undecanoyl-CoA; Water

References:
PMID 3027100, PMID 3755721, PMID 3015943, PMID 1721057, PMID 16682971, PMID 16141072